# 2-Oxocarboxylic acid metabolism - Geobacter sp. FeAm09
KEGG pathway gef01210
Organism: Geobacter sp. FeAm09 (Prokaryotes > Bacteria > Thermodesulfobacteriota > Geobacter)
The steps and any description are KEGG's general ones. This genome's genes are matched to them by orthology.
Class: Pathway map

2-Oxocarboxylic acids, also called 2-oxo acids and alpha-keto acids, are the most elementary set of metabolites that includes pyruvate (2-oxopropanoate), 2-oxobutanoate, oxaloacetate (2-oxosuccinate) and 2-oxoglutarate. This diagram illustrates the architecture of chain extension and modification reaction modules for 2-oxocarboxylic acids. The chain extension module RM001 is a tricarboxylic pathway where acetyl-CoA derived carbon is used to extend the chain length by one. The chain modification modules RM002 (including RM032) and RM033, together with a reductive amination step (RC00006 or RC00036), generate basic and branched-chain amino acids, respectively. The modification module RM030 is used in the biosynthesis of glucosinolates, a class of plant secondary metabolites, for conversion to oxime followed by addition of thio-glucose moiety. Furthermore, the chain extension from 2-oxoadipate to 2-oxosuberate is followed by coenzyme B biosynthesis in methonogenic archaea.

## Citrate cycle, first carbon oxidation, oxaloacetate => 2-oxoglutarate (module M00010, complete in this genome)
Step 1: Oxaloacetate + Acetyl-CoA => Citrate. Citrate + CoA <=> Acetyl-CoA + H2O + Oxaloacetate (R00351, EC 2.3.3.1). Catalysed by citrate synthase: FO488_13175.
Step 2: Citrate => Isocitrate. Citrate <=> cis-Aconitate + H2O (R01325, EC 4.2.1.3). Catalysed by aconitate hydratase: FO488_10985; aconitate hydratase 2 / 2-methylisocitrate dehydratase: FO488_09090. Then: Isocitrate <=> cis-Aconitate + H2O (R01900, EC 4.2.1.3). Catalysed by aconitate hydratase: FO488_10985; aconitate hydratase 2 / 2-methylisocitrate dehydratase: FO488_09090. Alternatively: Citrate <=> Isocitrate (R01324, EC 4.2.1.3). Catalysed by aconitate hydratase: FO488_10985; aconitate hydratase 2 / 2-methylisocitrate dehydratase: FO488_09090.
Step 3: Isocitrate => 2-Oxoglutarate. Isocitrate + NADP+ <=> Oxalosuccinate + NADPH + H+ (R01899, EC 1.1.1.42). Catalysed by isocitrate dehydrogenase: FO488_10150. Then: Oxalosuccinate <=> 2-Oxoglutarate + CO2 (R00268, EC 1.1.1.42). Catalysed by isocitrate dehydrogenase: FO488_10150. Alternatively: Isocitrate + NADP+ <=> 2-Oxoglutarate + CO2 + NADPH + H+ (R00267, EC 1.1.1.42). Catalysed by isocitrate dehydrogenase: FO488_10150.

## Ornithine biosynthesis, glutamate => ornithine (module M00028, complete in this genome)
Step 1: L-Glutamate => N-Acetyl-L-glutamate. Acetyl-CoA + L-Glutamate <=> CoA + N-Acetyl-L-glutamate (R00259, EC 2.3.1.1). Catalysed by amino-acid N-acetyltransferase: FO488_14270; glutamate N-acetyltransferase / amino-acid N-acetyltransferase: argJ (FO488_07215).
Step 2: N-Acetyl-L-glutamate => N-Acetyl-L-glutamate 5-phosphate. ATP + N-Acetyl-L-glutamate <=> ADP + N-Acetyl-L-glutamate 5-phosphate (R02649, EC 2.7.2.8). Catalysed by acetylglutamate kinase: argB (FO488_15650).
Step 3: N-Acetyl-L-glutamate 5-phosphate => N-Acetyl-L-glutamate 5-semialdehyde. N-Acetyl-L-glutamate 5-semialdehyde + Orthophosphate + NADP+ <=> N-Acetyl-L-glutamate 5-phosphate + NADPH + H+ (R03443, EC 1.2.1.38). Catalysed by N-acetyl-gamma-glutamyl-phosphate reductase: FO488_16375.
Step 4: N-Acetyl-L-glutamate 5-semialdehyde => N-Acetylornithine. N-Acetylornithine + 2-Oxoglutarate <=> N-Acetyl-L-glutamate 5-semialdehyde + L-Glutamate (R02283, EC 2.6.1.11). Catalysed by acetylornithine/N-succinyldiaminopimelate aminotransferase: FO488_09805, FO488_15645.
Step 5: N-Acetylornithine => L-Ornithine. N-Acetylornithine + H2O <=> Acetate + L-Ornithine (R00669, EC 3.5.1.16). Catalysed by acetylornithine deacetylase: FO488_15145. Alternatively: N-Acetylornithine + L-Glutamate <=> L-Ornithine + N-Acetyl-L-glutamate (R02282, EC 2.3.1.35). Catalysed by glutamate N-acetyltransferase / amino-acid N-acetyltransferase: argJ.

## Leucine biosynthesis, 2-oxoisovalerate => 2-oxoisocaproate (module M00432, complete in this genome)
Step 1: 3-Methyl-2-oxobutanoic acid + Acetyl-CoA => alpha-Isopropylmalate. alpha-Isopropylmalate + CoA <=> Acetyl-CoA + 3-Methyl-2-oxobutanoic acid + H2O (R01213, EC 2.3.3.13). Catalysed by 2-isopropylmalate synthase: FO488_11325, FO488_17775.
Step 2: alpha-Isopropylmalate => (2R,3S)-3-Isopropylmalate. alpha-Isopropylmalate <=> 2-Isopropylmaleate + H2O (R03968, EC 4.2.1.33). Catalysed by 3-isopropylmalate/(R)-2-methylmalate dehydratase large subunit: FO488_15700; 3-isopropylmalate/(R)-2-methylmalate dehydratase small subunit: FO488_15705. Then: (2R,3S)-3-Isopropylmalate <=> 2-Isopropylmaleate + H2O (R04001, EC 4.2.1.33). Catalysed by 3-isopropylmalate/(R)-2-methylmalate dehydratase large subunit: FO488_15700; 3-isopropylmalate/(R)-2-methylmalate dehydratase small subunit: FO488_15705.
Step 3: (2R,3S)-3-Isopropylmalate => 4-Methyl-2-oxopentanoate. (2R,3S)-3-Isopropylmalate + NAD+ <=> (2S)-2-Isopropyl-3-oxosuccinate + NADH + H+ (R04426, EC 1.1.1.85). Catalysed by 3-isopropylmalate dehydrogenase: leuB (FO488_01345). Then: 4-Methyl-2-oxopentanoate + CO2 <=> (2S)-2-Isopropyl-3-oxosuccinate (R01652). Non-enzymatic.

## Valine/isoleucine biosynthesis, pyruvate => valine / 2-oxobutanoate => isoleucine (module M00019, partly present)
Step 1: Pyruvate => (S)-2-Acetolactate. (S)-2-Acetolactate + CO2 <=> 2 Pyruvate (R00226, EC 2.2.1.6). Catalysed by acetolactate synthase I/III small subunit: ilvN (FO488_07930).
Step 2: (S)-2-Acetolactate <=> 3-Hydroxy-3-methyl-2-oxobutanoic acid (R05071, EC 1.1.1.86). Catalysed by ketol-acid reductoisomerase: ilvC (FO488_07970).
Step 3: 3-Hydroxy-3-methyl-2-oxobutanoic acid => (R)-2,3-Dihydroxy-3-methylbutanoate. (R)-2,3-Dihydroxy-3-methylbutanoate + NADP+ <=> 3-Hydroxy-3-methyl-2-oxobutanoic acid + NADPH + H+ (R04440, EC 1.1.1.86). Catalysed by ketol-acid reductoisomerase: ilvC.
  Alternative to steps 2-3: (S)-2-Acetolactate => (R)-2,3-Dihydroxy-3-methylbutanoate. (R)-2,3-Dihydroxy-3-methylbutanoate + NADP+ <=> (S)-2-Acetolactate + NADPH + H+ (R04439, EC 1.1.1.86). Catalysed by ketol-acid reductoisomerase: ilvC.
Step 4: (R)-2,3-Dihydroxy-3-methylbutanoate => 3-Methyl-2-oxobutanoic acid. (R)-2,3-Dihydroxy-3-methylbutanoate <=> 3-Methyl-2-oxobutanoic acid + H2O (R04441, EC 4.2.1.9). Catalysed by dihydroxy-acid dehydratase: ilvD (FO488_07920).
Step 5: 3-Methyl-2-oxobutanoic acid <=> L-Valine. L-Valine + 2-Oxoglutarate <=> 3-Methyl-2-oxobutanoic acid + L-Glutamate (R01214, EC 2.6.1.42). Catalysed by branched-chain amino acid aminotransferase: FO488_10400.
Step 6: New starting compound: 2-Oxobutanoate => (S)-2-Aceto-2-hydroxybutanoate. Pyruvate + 2-Oxobutanoate <=> (S)-2-Aceto-2-hydroxybutanoate + CO2 (R08648, EC 2.2.1.6). Catalysed by acetolactate synthase I/III small subunit: ilvN.
Step 7: (S)-2-Aceto-2-hydroxybutanoate <=> (R)-3-Hydroxy-3-methyl-2-oxopentanoate (R05069, EC 1.1.1.86). Catalysed by ketol-acid reductoisomerase: ilvC.
Step 8: (R)-3-Hydroxy-3-methyl-2-oxopentanoate => (R)-2,3-Dihydroxy-3-methylpentanoate. (R)-2,3-Dihydroxy-3-methylpentanoate + NADP+ <=> (R)-3-Hydroxy-3-methyl-2-oxopentanoate + NADPH + H+ (R05068, EC 1.1.1.86). Catalysed by ketol-acid reductoisomerase: ilvC.
Step 9: (R)-2,3-Dihydroxy-3-methylpentanoate => (S)-3-Methyl-2-oxopentanoic acid. (R)-2,3-Dihydroxy-3-methylpentanoate <=> (S)-3-Methyl-2-oxopentanoic acid + H2O (R05070, EC 4.2.1.9). Catalysed by dihydroxy-acid dehydratase: ilvD.
Step 10: (S)-3-Methyl-2-oxopentanoic acid <=> L-Isoleucine. L-Isoleucine + 2-Oxoglutarate <=> (S)-3-Methyl-2-oxopentanoic acid + L-Glutamate (R02199, EC 2.6.1.42). Catalysed by branched-chain amino acid aminotransferase: FO488_10400.

## Isoleucine biosynthesis, pyruvate => 2-oxobutanoate (module M00535, partly present)
Step 1: Pyruvate => (R)-2-Methylmalate. Reaction R07399. No gene is listed for this step.
Step 2: (R)-2-Methylmalate => 2-Methylmaleate. (R)-2-Methylmalate <=> 2-Methylmaleate + H2O (R03896, EC 4.2.1.35). Catalysed by 3-isopropylmalate/(R)-2-methylmalate dehydratase large subunit: FO488_15700; 3-isopropylmalate/(R)-2-methylmalate dehydratase small subunit: FO488_15705.
Step 3: 2-Methylmaleate => D-erythro-3-Methylmalate. 2-Methylmaleate + H2O <=> D-erythro-3-Methylmalate (R03898, EC 4.2.1.35). Catalysed by 3-isopropylmalate/(R)-2-methylmalate dehydratase large subunit: FO488_15700; 3-isopropylmalate/(R)-2-methylmalate dehydratase small subunit: FO488_15705.
Step 4: D-erythro-3-Methylmalate => 2-Oxobutanoate. 2-Oxobutanoate + CO2 + NADH + H+ <=> D-erythro-3-Methylmalate + NAD+ (R00994, EC 1.1.1.85). Catalysed by 3-isopropylmalate dehydrogenase: leuB.

## Further reactions
  L-Aspartate => 4-Phospho-L-aspartate. ATP + L-Aspartate <=> ADP + 4-Phospho-L-aspartate (R00480, EC 2.7.2.4). Catalysed by aspartate kinase: FO488_07810.
  4-Phospho-L-aspartate => L-Aspartate 4-semialdehyde. L-Aspartate 4-semialdehyde + Orthophosphate + NADP+ <=> 4-Phospho-L-aspartate + NADPH + H+ (R02291, EC 1.2.1.11). Catalysed by aspartate-semialdehyde dehydrogenase: asd (FO488_01350).
  Links 2-Oxoglutarate + L-Phenylalanine and L-Glutamate + Phenylpyruvate. L-Phenylalanine + 2-Oxoglutarate <=> Phenylpyruvate + L-Glutamate (R00694, EC 2.6.1.1). Catalysed by aspartate aminotransferase: FO488_07595.
  Links 2-Oxoglutarate + L-Tyrosine and L-Glutamate + 3-(4-Hydroxyphenyl)pyruvate. L-Tyrosine + 2-Oxoglutarate <=> 3-(4-Hydroxyphenyl)pyruvate + L-Glutamate (R00734, EC 2.6.1.1). Catalysed by aspartate aminotransferase: FO488_07595.
  2-Oxoglutarate => Succinyl-CoA. 2 Reduced ferredoxin + Succinyl-CoA + CO2 + 2 H+ <=> 2 Oxidized ferredoxin + 2-Oxoglutarate + CoA (R01197, EC 1.2.7.11, 1.2.7.3). Catalysed by 2-oxoglutarate/2-oxoacid ferredoxin oxidoreductase subunit alpha: FO488_10135, vorB (FO488_10855); 2-oxoglutarate/2-oxoacid ferredoxin oxidoreductase subunit beta: FO488_10130, FO488_10860; 2-oxoglutarate ferredoxin oxidoreductase subunit delta: FO488_10140, FO488_10850; 2-oxoglutarate ferredoxin oxidoreductase subunit gamma: FO488_10125, FO488_10865.
  2-Oxoglutarate => Succinyl-CoA. 2-Oxoglutarate + CoA + NAD+ <=> Succinyl-CoA + CO2 + NADH + H+ (R08549, EC 1.2.1.105). Catalysed by 2-oxoglutarate dehydrogenase E1 component: FO488_07400; dihydrolipoyl dehydrogenase: lpdA (FO488_10990); 2-oxoglutarate dehydrogenase E2 component (dihydrolipoamide succinyltransferase): odhB (FO488_10995).
  2-Oxoadipate => Glutaryl-CoA. 2-Oxoadipate + CoA + NAD+ <=> Glutaryl-CoA + CO2 + NADH + H+ (R01933, EC 1.2.1.-). Catalysed by dihydrolipoyl dehydrogenase: lpdA; 2-oxoglutarate dehydrogenase E2 component (dihydrolipoamide succinyltransferase): odhB.
  Pyruvate => Acetyl-CoA. Pyruvate + CoA + NAD+ <=> Acetyl-CoA + CO2 + NADH + H+ (R00209, EC 1.2.1.104). Catalysed by pyruvate dehydrogenase E1 component subunit alpha: pdhA (FO488_15185); pyruvate dehydrogenase E1 component subunit beta: FO488_15180; dihydrolipoyl dehydrogenase: lpdA; pyruvate dehydrogenase E2 component (dihydrolipoyllysine-residue acetyltransferase): FO488_15175.
  Pyruvate => Acetyl-CoA. 2 Reduced ferredoxin + Acetyl-CoA + CO2 + 2 H+ <=> 2 Oxidized ferredoxin + Pyruvate + CoA (R01196, EC 1.2.7.11). Catalysed by 2-oxoglutarate/2-oxoacid ferredoxin oxidoreductase subunit alpha: FO488_10135, vorB; 2-oxoglutarate/2-oxoacid ferredoxin oxidoreductase subunit beta: FO488_10130, FO488_10860.
  3-Methyl-2-oxobutanoic acid => 2-Methylpropanoyl-CoA. 3-Methyl-2-oxobutanoic acid + CoA + NAD+ <=> 2-Methylpropanoyl-CoA + CO2 + NADH + H+ (R01210, EC 1.2.1.25). Catalysed by dihydrolipoyl dehydrogenase: lpdA.
  2-Oxobutanoate <=> (S)-2-Aminobutanoate. (S)-2-Aminobutanoate + 2-Oxoglutarate <=> 2-Oxobutanoate + L-Glutamate (R10991, EC 2.6.1.42). Catalysed by branched-chain amino acid aminotransferase: FO488_10400.
  (S)-3-Methyl-2-oxopentanoic acid => (S)-2-Methylbutanoyl-CoA. (S)-3-Methyl-2-oxopentanoic acid + CoA + NAD+ <=> (S)-2-Methylbutanoyl-CoA + CO2 + NADH + H+ (R03171, EC 1.2.1.25). Catalysed by dihydrolipoyl dehydrogenase: lpdA.
  Oxaloacetate <=> L-Aspartate. L-Aspartate + 2-Oxoglutarate <=> Oxaloacetate + L-Glutamate (R00355, EC 2.6.1.1). Catalysed by aspartate aminotransferase: FO488_07595.
  alpha-Isopropylmalate => (2R,3S)-3-Isopropylmalate. (2R,3S)-3-Isopropylmalate <=> alpha-Isopropylmalate (R10170, EC 4.2.1.33). Catalysed by 3-isopropylmalate/(R)-2-methylmalate dehydratase large subunit: FO488_15700; 3-isopropylmalate/(R)-2-methylmalate dehydratase small subunit: FO488_15705.
  (2R,3S)-3-Isopropylmalate => 4-Methyl-2-oxopentanoate. (2R,3S)-3-Isopropylmalate + NAD+ <=> 4-Methyl-2-oxopentanoate + CO2 + NADH + H+ (R10052, EC 1.1.1.85). Catalysed by 3-isopropylmalate dehydrogenase: leuB.
  4-Methyl-2-oxopentanoate <=> L-Leucine. L-Leucine + 2-Oxoglutarate <=> 4-Methyl-2-oxopentanoate + L-Glutamate (R01090, EC 2.6.1.42). Catalysed by branched-chain amino acid aminotransferase: FO488_10400.
  4-Methyl-2-oxopentanoate => 3-Methylbutanoyl-CoA. 4-Methyl-2-oxopentanoate + CoA + NAD+ <=> 3-Methylbutanoyl-CoA + CO2 + NADH + H+ (R01651, EC 1.2.1.25). Catalysed by dihydrolipoyl dehydrogenase: lpdA.
  2-(2'-Methylthio)ethylmalic acid <=> 3-(2'-Methylthio)ethylmalic acid (R08620, EC 4.2.1.170). Catalysed by 3-isopropylmalate/(R)-2-methylmalate dehydratase large subunit: FO488_15700.
  Links 2-Oxo-5-methylthiopentanoic acid and Homomethionine. 2-Oxo-5-methylthiopentanoic acid + L-Amino acid <=> Homomethionine + 2-Oxo acid (R08622, EC 2.6.1.-). Catalysed by branched-chain amino acid aminotransferase: FO488_10400.
  2-(3'-Methylthio)propylmalic acid <=> 3-(3'-Methylthio)propylmalic acid (R08624, EC 4.2.1.170). Catalysed by 3-isopropylmalate/(R)-2-methylmalate dehydratase large subunit: FO488_15700.
  Links 2-Oxo-6-methylthiohexanoic acid and Dihomomethionine. 2-Oxo-6-methylthiohexanoic acid + L-Amino acid <=> Dihomomethionine + 2-Oxo acid (R08626, EC 2.6.1.-). Catalysed by branched-chain amino acid aminotransferase: FO488_10400.
  2-(4'-Methylthio)butylmalic acid <=> 3-(4'-Methylthio)butylmalic acid (R08628, EC 4.2.1.170). Catalysed by 3-isopropylmalate/(R)-2-methylmalate dehydratase large subunit: FO488_15700.
  2-(5'-Methylthio)pentylmalic acid <=> 3-(5'-Methylthio)pentylmalic acid (R08634, EC 4.2.1.170). Catalysed by 3-isopropylmalate/(R)-2-methylmalate dehydratase large subunit: FO488_15700.
  2-(6'-Methylthio)hexylmalic acid <=> 3-(6'-Methylthio)hexylmalic acid (R08641, EC 4.2.1.170). Catalysed by 3-isopropylmalate/(R)-2-methylmalate dehydratase large subunit: FO488_15700.
  2-(7'-Methylthio)heptylmalic acid <=> 3-(7'-Methylthio)heptylmalic acid (R08645, EC 4.2.1.170). Catalysed by 3-isopropylmalate/(R)-2-methylmalate dehydratase large subunit: FO488_15700.

## Modules complete in this genome
  Ornithine biosynthesis, glutamate => ornithine (M00028)
  Citrate cycle, first carbon oxidation, oxaloacetate => 2-oxoglutarate (M00010)
  Leucine biosynthesis, 2-oxoisovalerate => 2-oxoisocaproate (M00432)
  Pyruvate oxidation, pyruvate => acetyl-CoA (M00307)

## Related pathways
  Citrate cycle (TCA cycle); Arginine biosynthesis; Alanine, aspartate and glutamate metabolism; Glycine, serine and threonine metabolism; Cysteine and methionine metabolism; Valine, leucine and isoleucine biosynthesis; Lysine biosynthesis; Lysine degradation; Pyruvate metabolism; Propanoate metabolism; Methane metabolism
